AGORA2 Escherichia coli 89 0511: Ascorbate and aldarate metabolism
Organism: Escherichia coli 89 0511
8 reactions and 13 genes.

- 2-Dehydro-3-deoxy-L-pentonate -> 2,5-Dioxopentanoate + H2O in the cytosol. 2-Dehydro-3-deoxy-L-arabinonate hydro-lyase (EC 4.2.1.43), encoded by WP_000048190.1 or BE19_RS12130 or BE19_RS12035 or WP_000169624.1.
- L-ascorbate-6-phosphate + H2O -> 3-keto-L-gulonate-6-phosphate + H+ in the cytosol. L-ascorbate 6-phosphate lactonase (EC 3.1.1.-), encoded by BE19_RS00990.
- D-Galactarate -> 5-Dehydro-4-deoxy-D-glucarate + H2O in the cytosol. galactarate dehydratase (EC 4.2.1.42), encoded by BE19_RS06600 or (BE19_RS03165 or WP_001226597.1).
- 5-Dehydro-4-deoxy-D-glucarate -> 2-Hydroxy-3-oxopropanoate + Pyruvate in the cytosol. 5-dehydro-4-deoxyglucarate aldolase (EC 4.1.2.20), encoded by BE19_RS06610.
- 2-Hydroxy-3-oxopropanoate + Pyruvate <-> 2-Dehydro-3-deoxy-D-glucarate in the cytosol. 2-dehydro-3-deoxyglucarate aldolase (EC 4.1.2.20), encoded by BE19_RS06610.
- D-glucarate(2-) -> 5-Dehydro-4-deoxy-D-glucarate + H2O in the cytosol. glucarate dehydratase (EC 4.2.1.40), encoded by BE19_RS08300 or WP_000098255.1 or WP_000250627.1.
- D-glucarate(2-) -> 2-Dehydro-3-deoxy-D-glucarate + H2O in the cytosol. D-glucarate hydro-lyase (EC 4.2.1.40), encoded by BE19_RS08300 or WP_000098255.1 or WP_000250627.1.
- L-gulono-1,4-lactone + H2O <-> L-gulonate + H+ in the cytosol. L-Gulono-1,4-lactone lactonohydrolase, encoded by WP_000635546.1.

Genes: WP_000048190.1, BE19_RS12130, BE19_RS12035, WP_000169624.1, BE19_RS06610, BE19_RS00990, BE19_RS06600, BE19_RS03165, WP_001226597.1, BE19_RS08300, WP_000098255.1, WP_000250627.1, WP_000635546.1